suberin monomers biosynthesis in an organism or community that the file does not name
Subsystem of Model Exported from COBRA Toolbox (FLAGlab/MetaPeNTACore), a genome-scale metabolic model of an organism or community that the file does not name. It holds 6 reactions and 27 genes.
The model file names no subsystems; reactions are grouped by the subsystem or pathway that their identifiers have in BiGG, VMH, KEGG or MetaCyc, so a group may be only a fragment of its pathway.

1. Palmitoyl-CoA hydrolase (PALMITOYL-COA-HYDROLASE-RXN), EC 3.1.2.2
   H2O + palmitoyl-CoA → H+ + coenzyme A + palmitate  (cytosol)
   Genes: G_PHVUL.002G035500 or G_PHVUL.008G050200 or G_PHVUL.008G065700 or G_PHVUL.008G073300 or G_PHVUL.008G263600 or G_PHVUL.009G160000 or G_PHVUL.003G058900 or G_PHVUL.010G148100 or G_PHVUL.010G093700 or G_PHVUL.010G098200

2. acyl-coa thiolase (c18:1(c9)) (RXN-9666), EC 3.1.2.2
   H2O + oleoyl-CoA → H+ + coenzyme A + oleate  (cytosol)
   Genes: G_PHVUL.008G050200 or G_PHVUL.008G065700 or G_PHVUL.008G073300 or G_PHVUL.008G263600 or G_PHVUL.009G160000 or G_PHVUL.003G058900 or G_PHVUL.010G148100 or G_PHVUL.010G093700 or G_PHVUL.010G098200

3. RXN-16389, EC 6.2.1.3
   ATP + coenzyme A + 16-hydroxypalmitate → AMP + diphosphate + 16-hydroxypalmitoyl-CoA  (cytosol)
   Genes: G_PHVUL.002G297800 or G_PHVUL.002G164000 or G_PHVUL.006G005500 or G_PHVUL.006G057300 or G_PHVUL.006G005400 or G_PHVUL.007G212500 or G_PHVUL.007G054900 or G_PHVUL.008G163100 or G_PHVUL.008G115400 or G_PHVUL.011G049400 or G_PHVUL.011G020200 or G_PHVUL.009G124800 or G_PHVUL.003G010600 or G_PHVUL.003G036600 or G_PHVUL.010G148300

4. RXN-16418, EC 6.2.1.3
   ATP + coenzyme A + alpha,omega-9Z-octadecenedioate → AMP + diphosphate + omega-carboxy-(9Z)-octadec-9-enoyl-CoA  (cytosol)

5. L-Phenylalanine ammonia-lyase (PHENYLALANINE-AMMONIA-LYASE-RXN)
   L-phenylalanine → cinnamate + ammonium  (cytosol)
   Genes: PHVUL.001G177700

6. trans-cinnamate,NADPH:oxygen oxidoreductase (4-hydroxylating) (TRANS-CINNAMATE-4-MONOOXYGENASE-RXN)
   cinnamate + oxygen → 4-Coumarate + H2O  (cytosol)
   Genes: PHVUL.008G247400